Organism: Homo sapiens

Associated metabolites
PA(22:6(4Z,7Z,10Z,13Z,16Z,19Z)/18:3(9,11,15)-OH(13)); PA(22:6(4Z,7Z,10Z,13Z,16Z,19Z)/18:3(9Z,12Z,15Z)); PA(22:6(4Z,7Z,10Z,13Z,16Z,19Z)/18:4(6Z,9Z,12Z,15Z)); PA(22:6(4Z,7Z,10Z,13Z,16Z,19Z)/20:0); PA(22:6(4Z,7Z,10Z,13Z,16Z,19Z)/20:1(11Z)); PA(22:6(4Z,7Z,10Z,13Z,16Z,19Z)/20:2(11Z,14Z)); PA(22:6(4Z,7Z,10Z,13Z,16Z,19Z)/20:3(5Z,11Z,14Z)-O(8,9)); PA(22:6(4Z,7Z,10Z,13Z,16Z,19Z)/20:3(5Z,8Z,11Z)); PA(22:6(4Z,7Z,10Z,13Z,16Z,19Z)/20:3(5Z,8Z,11Z)-O(14R,15S)); PA(22:6(4Z,7Z,10Z,13Z,16Z,19Z)/20:3(5Z,8Z,14Z)-O(11S,12R)); PA(22:6(4Z,7Z,10Z,13Z,16Z,19Z)/20:3(6,8,11)-OH(5)); PA(22:6(4Z,7Z,10Z,13Z,16Z,19Z)/20:3(8Z,11Z,14Z)); PA(22:6(4Z,7Z,10Z,13Z,16Z,19Z)/20:3(8Z,11Z,14Z)-2OH(5,6)); PA(22:6(4Z,7Z,10Z,13Z,16Z,19Z)/20:3(8Z,11Z,14Z)-O(5,6)); PA(22:6(4Z,7Z,10Z,13Z,16Z,19Z)/20:4(5E,8Z,12Z,14Z)-OH(11R)); PA(22:6(4Z,7Z,10Z,13Z,16Z,19Z)/20:4(5Z,7E,11Z,14Z)-OH(9)); PA(22:6(4Z,7Z,10Z,13Z,16Z,19Z)/20:4(5Z,8Z,10E,14Z)-OH(12S)); PA(22:6(4Z,7Z,10Z,13Z,16Z,19Z)/20:4(5Z,8Z,11Z,13E)+=O(15)); PA(22:6(4Z,7Z,10Z,13Z,16Z,19Z)/20:4(5Z,8Z,11Z,13E)-OH(15S)); PA(22:6(4Z,7Z,10Z,13Z,16Z,19Z)/20:4(5Z,8Z,11Z,14Z)); PA(22:6(4Z,7Z,10Z,13Z,16Z,19Z)/20:4(5Z,8Z,11Z,14Z)-OH(16R)); PA(22:6(4Z,7Z,10Z,13Z,16Z,19Z)/20:4(5Z,8Z,11Z,14Z)-OH(17)); PA(22:6(4Z,7Z,10Z,13Z,16Z,19Z)/20:4(5Z,8Z,11Z,14Z)-OH(18R)); PA(22:6(4Z,7Z,10Z,13Z,16Z,19Z)/20:4(5Z,8Z,11Z,14Z)-OH(19S)); PA(22:6(4Z,7Z,10Z,13Z,16Z,19Z)/20:4(5Z,8Z,11Z,14Z)-OH(20)); PA(22:6(4Z,7Z,10Z,13Z,16Z,19Z)/20:4(6E,8Z,11Z,13E)-2OH(5S,15S)); PA(22:6(4Z,7Z,10Z,13Z,16Z,19Z)/20:4(6E,8Z,11Z,14Z)+=O(5)); PA(22:6(4Z,7Z,10Z,13Z,16Z,19Z)/20:4(6E,8Z,11Z,14Z)-OH(5S)); PA(22:6(4Z,7Z,10Z,13Z,16Z,19Z)/20:4(6Z,8E,10E,14Z)-2OH(5S,12R)); PA(22:6(4Z,7Z,10Z,13Z,16Z,19Z)/20:4(7E,9E,11Z,13E)-3OH(5S,6R,15S)); PA(22:6(4Z,7Z,10Z,13Z,16Z,19Z)/20:4(8Z,11Z,14Z,17Z)); PA(22:6(4Z,7Z,10Z,13Z,16Z,19Z)/20:4(8Z,11Z,14Z,17Z)-2OH(5S,6R)); PA(22:6(4Z,7Z,10Z,13Z,16Z,19Z)/20:5(5Z,8Z,10E,14Z,17Z)-OH(12)); PA(22:6(4Z,7Z,10Z,13Z,16Z,19Z)/20:5(5Z,8Z,11Z,14Z,16E)-OH(18)); PA(22:6(4Z,7Z,10Z,13Z,16Z,19Z)/20:5(5Z,8Z,11Z,14Z,16E)-OH(18R)); PA(22:6(4Z,7Z,10Z,13Z,16Z,19Z)/20:5(5Z,8Z,11Z,14Z,17Z)); PA(22:6(4Z,7Z,10Z,13Z,16Z,19Z)/20:5(6E,8Z,11Z,14Z,17Z)-OH(5)); PA(22:6(4Z,7Z,10Z,13Z,16Z,19Z)/20:5(7Z,9Z,11E,13E,17Z)-3OH(5,6,15)); PA(22:6(4Z,7Z,10Z,13Z,16Z,19Z)/22:0); PA(22:6(4Z,7Z,10Z,13Z,16Z,19Z)/22:1(13Z)); PA(22:6(4Z,7Z,10Z,13Z,16Z,19Z)/22:2(13Z,16Z)); PA(22:6(4Z,7Z,10Z,13Z,16Z,19Z)/22:4(7Z,10Z,13Z,16Z)); PA(22:6(4Z,7Z,10Z,13Z,16Z,19Z)/22:5(4Z,7Z,10Z,13Z,16Z)); PA(22:6(4Z,7Z,10Z,13Z,16Z,19Z)/22:5(4Z,7Z,10Z,13Z,19Z)-O(16,17)); PA(22:6(4Z,7Z,10Z,13Z,16Z,19Z)/22:5(7Z,10Z,13Z,16Z,19Z)); PA(22:6(4Z,7Z,10Z,13Z,16Z,19Z)/22:6(4Z,7Z,10Z,12E,16Z,19Z)-OH(14)); PA(22:6(4Z,7Z,10Z,13Z,16Z,19Z)/22:6(4Z,7Z,10Z,13E,15E,19Z)-OH(17)); PA(22:6(4Z,7Z,10Z,13Z,16Z,19Z)/22:6(4Z,7Z,10Z,13Z,16Z,19Z)); PA(22:6(4Z,7Z,10Z,13Z,16Z,19Z)/22:6(4Z,7Z,11E,13Z,15E,19Z)-2OH(10S,17)); PA(22:6(4Z,7Z,10Z,13Z,16Z,19Z)/22:6(4Z,8Z,10Z,13Z,16Z,19Z)-OH(7)); PA(22:6(4Z,7Z,10Z,13Z,16Z,19Z)/22:6(5Z,7Z,10Z,13Z,16Z,19Z)-OH(4)); PA(22:6(4Z,7Z,10Z,13Z,16Z,19Z)/22:6(5Z,8E,10Z,13Z,15E,19Z)-2OH(7S, 17S)); PA(22:6(4Z,7Z,10Z,13Z,16Z,19Z)/24:0); PA(22:6(4Z,7Z,10Z,13Z,16Z,19Z)/24:1(15Z)); PA(22:6(4Z,7Z,10Z,13Z,16Z,19Z)/5-iso PGF2VI); PA(22:6(4Z,7Z,10Z,13Z,16Z,19Z)/6 keto-PGF1alpha); PA(22:6(4Z,7Z,10Z,13Z,16Z,19Z)/LTE4); PA(22:6(4Z,7Z,10Z,13Z,16Z,19Z)/PGD1); PA(22:6(4Z,7Z,10Z,13Z,16Z,19Z)/PGD2); PA(22:6(4Z,7Z,10Z,13Z,16Z,19Z)/PGE1); PA(22:6(4Z,7Z,10Z,13Z,16Z,19Z)/PGE2); PA(22:6(4Z,7Z,10Z,13Z,16Z,19Z)/PGF1alpha); PA(22:6(4Z,7Z,10Z,13Z,16Z,19Z)/PGF2alpha); PA(22:6(4Z,7Z,10Z,13Z,16Z,19Z)/PGJ2); PA(22:6(4Z,7Z,10Z,13Z,16Z,19Z)/TXB2); PA(22:6(4Z,7Z,11E,13Z,15E,19Z)-2OH(10S,17)/10:0); PA(22:6(4Z,7Z,11E,13Z,15E,19Z)-2OH(10S,17)/12:0); PA(22:6(4Z,7Z,11E,13Z,15E,19Z)-2OH(10S,17)/13:0); PA(22:6(4Z,7Z,11E,13Z,15E,19Z)-2OH(10S,17)/14:0); PA(22:6(4Z,7Z,11E,13Z,15E,19Z)-2OH(10S,17)/14:1(9Z)); PA(22:6(4Z,7Z,11E,13Z,15E,19Z)-2OH(10S,17)/15:0); PA(22:6(4Z,7Z,11E,13Z,15E,19Z)-2OH(10S,17)/16:0); PA(22:6(4Z,7Z,11E,13Z,15E,19Z)-2OH(10S,17)/16:1(9Z)); PA(22:6(4Z,7Z,11E,13Z,15E,19Z)-2OH(10S,17)/17:0); PA(22:6(4Z,7Z,11E,13Z,15E,19Z)-2OH(10S,17)/18:0); PA(22:6(4Z,7Z,11E,13Z,15E,19Z)-2OH(10S,17)/18:1(11Z)); PA(22:6(4Z,7Z,11E,13Z,15E,19Z)-2OH(10S,17)/18:1(9Z)); PA(22:6(4Z,7Z,11E,13Z,15E,19Z)-2OH(10S,17)/18:2(9Z,11Z)); PA(22:6(4Z,7Z,11E,13Z,15E,19Z)-2OH(10S,17)/18:2(9Z,12Z)); PA(22:6(4Z,7Z,11E,13Z,15E,19Z)-2OH(10S,17)/18:3(6Z,9Z,12Z)); PA(22:6(4Z,7Z,11E,13Z,15E,19Z)-2OH(10S,17)/18:3(9Z,12Z,15Z)); PA(22:6(4Z,7Z,11E,13Z,15E,19Z)-2OH(10S,17)/18:4(6Z,9Z,12Z,15Z)); PA(22:6(4Z,7Z,11E,13Z,15E,19Z)-2OH(10S,17)/19:0); PA(22:6(4Z,7Z,11E,13Z,15E,19Z)-2OH(10S,17)/19:2(10Z,13Z)); PA(22:6(4Z,7Z,11E,13Z,15E,19Z)-2OH(10S,17)/20:0); PA(22:6(4Z,7Z,11E,13Z,15E,19Z)-2OH(10S,17)/20:1(11Z)); PA(22:6(4Z,7Z,11E,13Z,15E,19Z)-2OH(10S,17)/20:2(11Z,14Z)); PA(22:6(4Z,7Z,11E,13Z,15E,19Z)-2OH(10S,17)/20:3(5Z,8Z,11Z)); PA(22:6(4Z,7Z,11E,13Z,15E,19Z)-2OH(10S,17)/20:3(8Z,11Z,14Z)); PA(22:6(4Z,7Z,11E,13Z,15E,19Z)-2OH(10S,17)/20:4(5Z,8Z,11Z,14Z)); PA(22:6(4Z,7Z,11E,13Z,15E,19Z)-2OH(10S,17)/20:4(8Z,11Z,14Z,17Z)); PA(22:6(4Z,7Z,11E,13Z,15E,19Z)-2OH(10S,17)/20:5(5Z,8Z,11Z,14Z,17Z)); PA(22:6(4Z,7Z,11E,13Z,15E,19Z)-2OH(10S,17)/21:0); PA(22:6(4Z,7Z,11E,13Z,15E,19Z)-2OH(10S,17)/22:0); PA(22:6(4Z,7Z,11E,13Z,15E,19Z)-2OH(10S,17)/22:1(13Z)); PA(22:6(4Z,7Z,11E,13Z,15E,19Z)-2OH(10S,17)/22:2(13Z,16Z)); PA(22:6(4Z,7Z,11E,13Z,15E,19Z)-2OH(10S,17)/22:4(7Z,10Z,13Z,16Z)); PA(22:6(4Z,7Z,11E,13Z,15E,19Z)-2OH(10S,17)/22:5(4Z,7Z,10Z,13Z,16Z)); PA(22:6(4Z,7Z,11E,13Z,15E,19Z)-2OH(10S,17)/22:5(7Z,10Z,13Z,16Z,19Z)); PA(22:6(4Z,7Z,11E,13Z,15E,19Z)-2OH(10S,17)/22:6(4Z,7Z,10Z,13Z,16Z,19Z)); PA(22:6(4Z,7Z,11E,13Z,15E,19Z)-2OH(10S,17)/24:0); PA(22:6(4Z,7Z,11E,13Z,15E,19Z)-2OH(10S,17)/24:1(15Z)); PA(22:6(4Z,7Z,11E,13Z,15E,19Z)-2OH(10S,17)/2:0); PA(22:6(4Z,7Z,11E,13Z,15E,19Z)-2OH(10S,17)/8:0); PA(22:6(4Z,7Z,11E,13Z,15E,19Z)-2OH(10S,17)/a-13:0); PA(22:6(4Z,7Z,11E,13Z,15E,19Z)-2OH(10S,17)/a-15:0); PA(22:6(4Z,7Z,11E,13Z,15E,19Z)-2OH(10S,17)/a-17:0); PA(22:6(4Z,7Z,11E,13Z,15E,19Z)-2OH(10S,17)/a-21:0); PA(22:6(4Z,7Z,11E,13Z,15E,19Z)-2OH(10S,17)/a-25:0); PA(22:6(4Z,7Z,11E,13Z,15E,19Z)-2OH(10S,17)/i-12:0); PA(22:6(4Z,7Z,11E,13Z,15E,19Z)-2OH(10S,17)/i-13:0); PA(22:6(4Z,7Z,11E,13Z,15E,19Z)-2OH(10S,17)/i-14:0); PA(22:6(4Z,7Z,11E,13Z,15E,19Z)-2OH(10S,17)/i-15:0); PA(22:6(4Z,7Z,11E,13Z,15E,19Z)-2OH(10S,17)/i-16:0); PA(22:6(4Z,7Z,11E,13Z,15E,19Z)-2OH(10S,17)/i-17:0); PA(22:6(4Z,7Z,11E,13Z,15E,19Z)-2OH(10S,17)/i-18:0); PA(22:6(4Z,7Z,11E,13Z,15E,19Z)-2OH(10S,17)/i-19:0); PA(22:6(4Z,7Z,11E,13Z,15E,19Z)-2OH(10S,17)/i-20:0); PA(22:6(4Z,7Z,11E,13Z,15E,19Z)-2OH(10S,17)/i-21:0); PA(22:6(4Z,7Z,11E,13Z,15E,19Z)-2OH(10S,17)/i-22:0); PA(22:6(4Z,7Z,11E,13Z,15E,19Z)-2OH(10S,17)/i-24:0); PA(22:6(4Z,7Z,11E,13Z,15E,19Z)-2OH(10S,17)/P-16:0); PA(22:6(4Z,8Z,10Z,13Z,16Z,19Z)-OH(7)/10:0); PA(22:6(4Z,8Z,10Z,13Z,16Z,19Z)-OH(7)/12:0); PA(22:6(4Z,8Z,10Z,13Z,16Z,19Z)-OH(7)/13:0); PA(22:6(4Z,8Z,10Z,13Z,16Z,19Z)-OH(7)/14:0); PA(22:6(4Z,8Z,10Z,13Z,16Z,19Z)-OH(7)/14:1(9Z)); PA(22:6(4Z,8Z,10Z,13Z,16Z,19Z)-OH(7)/15:0); PA(22:6(4Z,8Z,10Z,13Z,16Z,19Z)-OH(7)/16:0); PA(22:6(4Z,8Z,10Z,13Z,16Z,19Z)-OH(7)/16:1(9Z)); PA(22:6(4Z,8Z,10Z,13Z,16Z,19Z)-OH(7)/17:0); PA(22:6(4Z,8Z,10Z,13Z,16Z,19Z)-OH(7)/18:0); PA(22:6(4Z,8Z,10Z,13Z,16Z,19Z)-OH(7)/18:1(11Z)); PA(22:6(4Z,8Z,10Z,13Z,16Z,19Z)-OH(7)/18:1(9Z)); PA(22:6(4Z,8Z,10Z,13Z,16Z,19Z)-OH(7)/18:2(9Z,11Z)); PA(22:6(4Z,8Z,10Z,13Z,16Z,19Z)-OH(7)/18:2(9Z,12Z)); PA(22:6(4Z,8Z,10Z,13Z,16Z,19Z)-OH(7)/18:3(6Z,9Z,12Z)); PA(22:6(4Z,8Z,10Z,13Z,16Z,19Z)-OH(7)/18:3(9Z,12Z,15Z)); PA(22:6(4Z,8Z,10Z,13Z,16Z,19Z)-OH(7)/18:4(6Z,9Z,12Z,15Z)); PA(22:6(4Z,8Z,10Z,13Z,16Z,19Z)-OH(7)/19:0); PA(22:6(4Z,8Z,10Z,13Z,16Z,19Z)-OH(7)/19:2(10Z,13Z)); PA(22:6(4Z,8Z,10Z,13Z,16Z,19Z)-OH(7)/20:0); PA(22:6(4Z,8Z,10Z,13Z,16Z,19Z)-OH(7)/20:1(11Z)); PA(22:6(4Z,8Z,10Z,13Z,16Z,19Z)-OH(7)/20:2(11Z,14Z)); PA(22:6(4Z,8Z,10Z,13Z,16Z,19Z)-OH(7)/20:3(5Z,8Z,11Z)); PA(22:6(4Z,8Z,10Z,13Z,16Z,19Z)-OH(7)/20:3(8Z,11Z,14Z)); PA(22:6(4Z,8Z,10Z,13Z,16Z,19Z)-OH(7)/20:4(5Z,8Z,11Z,14Z)); PA(22:6(4Z,8Z,10Z,13Z,16Z,19Z)-OH(7)/20:4(8Z,11Z,14Z,17Z)); PA(22:6(4Z,8Z,10Z,13Z,16Z,19Z)-OH(7)/20:5(5Z,8Z,11Z,14Z,17Z)); PA(22:6(4Z,8Z,10Z,13Z,16Z,19Z)-OH(7)/21:0); PA(22:6(4Z,8Z,10Z,13Z,16Z,19Z)-OH(7)/22:0); PA(22:6(4Z,8Z,10Z,13Z,16Z,19Z)-OH(7)/22:1(13Z)); PA(22:6(4Z,8Z,10Z,13Z,16Z,19Z)-OH(7)/22:2(13Z,16Z)); PA(22:6(4Z,8Z,10Z,13Z,16Z,19Z)-OH(7)/22:4(7Z,10Z,13Z,16Z)); PA(22:6(4Z,8Z,10Z,13Z,16Z,19Z)-OH(7)/22:5(4Z,7Z,10Z,13Z,16Z)); PA(22:6(4Z,8Z,10Z,13Z,16Z,19Z)-OH(7)/22:5(7Z,10Z,13Z,16Z,19Z)); PA(22:6(4Z,8Z,10Z,13Z,16Z,19Z)-OH(7)/22:6(4Z,7Z,10Z,13Z,16Z,19Z)); PA(22:6(4Z,8Z,10Z,13Z,16Z,19Z)-OH(7)/24:0); PA(22:6(4Z,8Z,10Z,13Z,16Z,19Z)-OH(7)/24:1(15Z)); PA(22:6(4Z,8Z,10Z,13Z,16Z,19Z)-OH(7)/2:0); PA(22:6(4Z,8Z,10Z,13Z,16Z,19Z)-OH(7)/8:0); PA(22:6(4Z,8Z,10Z,13Z,16Z,19Z)-OH(7)/a-13:0); PA(22:6(4Z,8Z,10Z,13Z,16Z,19Z)-OH(7)/a-15:0); PA(22:6(4Z,8Z,10Z,13Z,16Z,19Z)-OH(7)/a-17:0); PA(22:6(4Z,8Z,10Z,13Z,16Z,19Z)-OH(7)/a-21:0); PA(22:6(4Z,8Z,10Z,13Z,16Z,19Z)-OH(7)/a-25:0); PA(22:6(4Z,8Z,10Z,13Z,16Z,19Z)-OH(7)/i-12:0); PA(22:6(4Z,8Z,10Z,13Z,16Z,19Z)-OH(7)/i-13:0); PA(22:6(4Z,8Z,10Z,13Z,16Z,19Z)-OH(7)/i-14:0); PA(22:6(4Z,8Z,10Z,13Z,16Z,19Z)-OH(7)/i-15:0); PA(22:6(4Z,8Z,10Z,13Z,16Z,19Z)-OH(7)/i-16:0); PA(22:6(4Z,8Z,10Z,13Z,16Z,19Z)-OH(7)/i-17:0); PA(22:6(4Z,8Z,10Z,13Z,16Z,19Z)-OH(7)/i-18:0); PA(22:6(4Z,8Z,10Z,13Z,16Z,19Z)-OH(7)/i-19:0); PA(22:6(4Z,8Z,10Z,13Z,16Z,19Z)-OH(7)/i-20:0); PA(22:6(4Z,8Z,10Z,13Z,16Z,19Z)-OH(7)/i-21:0); PA(22:6(4Z,8Z,10Z,13Z,16Z,19Z)-OH(7)/i-22:0); PA(22:6(4Z,8Z,10Z,13Z,16Z,19Z)-OH(7)/i-24:0); PA(22:6(4Z,8Z,10Z,13Z,16Z,19Z)-OH(7)/P-16:0); PA(22:6(5Z,7Z,10Z,13Z,16Z,19Z)-OH(4)/10:0); PA(22:6(5Z,7Z,10Z,13Z,16Z,19Z)-OH(4)/12:0); PA(22:6(5Z,7Z,10Z,13Z,16Z,19Z)-OH(4)/13:0); PA(22:6(5Z,7Z,10Z,13Z,16Z,19Z)-OH(4)/14:0); PA(22:6(5Z,7Z,10Z,13Z,16Z,19Z)-OH(4)/14:1(9Z)); PA(22:6(5Z,7Z,10Z,13Z,16Z,19Z)-OH(4)/15:0); PA(22:6(5Z,7Z,10Z,13Z,16Z,19Z)-OH(4)/16:0); PA(22:6(5Z,7Z,10Z,13Z,16Z,19Z)-OH(4)/16:1(9Z)); PA(22:6(5Z,7Z,10Z,13Z,16Z,19Z)-OH(4)/17:0); PA(22:6(5Z,7Z,10Z,13Z,16Z,19Z)-OH(4)/18:0); PA(22:6(5Z,7Z,10Z,13Z,16Z,19Z)-OH(4)/18:1(11Z)); PA(22:6(5Z,7Z,10Z,13Z,16Z,19Z)-OH(4)/18:1(9Z)); PA(22:6(5Z,7Z,10Z,13Z,16Z,19Z)-OH(4)/18:2(9Z,11Z)); PA(22:6(5Z,7Z,10Z,13Z,16Z,19Z)-OH(4)/18:2(9Z,12Z)); PA(22:6(5Z,7Z,10Z,13Z,16Z,19Z)-OH(4)/18:3(6Z,9Z,12Z)); PA(22:6(5Z,7Z,10Z,13Z,16Z,19Z)-OH(4)/18:3(9Z,12Z,15Z)); PA(22:6(5Z,7Z,10Z,13Z,16Z,19Z)-OH(4)/18:4(6Z,9Z,12Z,15Z)); PA(22:6(5Z,7Z,10Z,13Z,16Z,19Z)-OH(4)/19:0); PA(22:6(5Z,7Z,10Z,13Z,16Z,19Z)-OH(4)/19:2(10Z,13Z)); PA(22:6(5Z,7Z,10Z,13Z,16Z,19Z)-OH(4)/20:0); PA(22:6(5Z,7Z,10Z,13Z,16Z,19Z)-OH(4)/20:1(11Z)); PA(22:6(5Z,7Z,10Z,13Z,16Z,19Z)-OH(4)/20:2(11Z,14Z)); PA(22:6(5Z,7Z,10Z,13Z,16Z,19Z)-OH(4)/20:3(5Z,8Z,11Z)); PA(22:6(5Z,7Z,10Z,13Z,16Z,19Z)-OH(4)/20:3(8Z,11Z,14Z)); PA(22:6(5Z,7Z,10Z,13Z,16Z,19Z)-OH(4)/20:4(5Z,8Z,11Z,14Z)); PA(22:6(5Z,7Z,10Z,13Z,16Z,19Z)-OH(4)/20:4(8Z,11Z,14Z,17Z)); PA(22:6(5Z,7Z,10Z,13Z,16Z,19Z)-OH(4)/20:5(5Z,8Z,11Z,14Z,17Z)); PA(22:6(5Z,7Z,10Z,13Z,16Z,19Z)-OH(4)/21:0); PA(22:6(5Z,7Z,10Z,13Z,16Z,19Z)-OH(4)/22:0); PA(22:6(5Z,7Z,10Z,13Z,16Z,19Z)-OH(4)/22:1(13Z)); PA(22:6(5Z,7Z,10Z,13Z,16Z,19Z)-OH(4)/22:2(13Z,16Z)); PA(22:6(5Z,7Z,10Z,13Z,16Z,19Z)-OH(4)/22:4(7Z,10Z,13Z,16Z)); PA(22:6(5Z,7Z,10Z,13Z,16Z,19Z)-OH(4)/22:5(4Z,7Z,10Z,13Z,16Z)); PA(22:6(5Z,7Z,10Z,13Z,16Z,19Z)-OH(4)/22:5(7Z,10Z,13Z,16Z,19Z)); PA(22:6(5Z,7Z,10Z,13Z,16Z,19Z)-OH(4)/22:6(4Z,7Z,10Z,13Z,16Z,19Z)); PA(22:6(5Z,7Z,10Z,13Z,16Z,19Z)-OH(4)/24:0); PA(22:6(5Z,7Z,10Z,13Z,16Z,19Z)-OH(4)/24:1(15Z)); PA(22:6(5Z,7Z,10Z,13Z,16Z,19Z)-OH(4)/8:0); PA(22:6(5Z,7Z,10Z,13Z,16Z,19Z)-OH(4)/a-13:0); PA(22:6(5Z,7Z,10Z,13Z,16Z,19Z)-OH(4)/a-15:0); PA(22:6(5Z,7Z,10Z,13Z,16Z,19Z)-OH(4)/a-17:0); PA(22:6(5Z,7Z,10Z,13Z,16Z,19Z)-OH(4)/a-21:0); PA(22:6(5Z,7Z,10Z,13Z,16Z,19Z)-OH(4)/a-25:0); PA(22:6(5Z,7Z,10Z,13Z,16Z,19Z)-OH(4)/i-12:0); PA(22:6(5Z,7Z,10Z,13Z,16Z,19Z)-OH(4)/i-13:0); PA(22:6(5Z,7Z,10Z,13Z,16Z,19Z)-OH(4)/i-14:0); PA(22:6(5Z,7Z,10Z,13Z,16Z,19Z)-OH(4)/i-15:0); PA(22:6(5Z,7Z,10Z,13Z,16Z,19Z)-OH(4)/i-16:0); PA(22:6(5Z,7Z,10Z,13Z,16Z,19Z)-OH(4)/i-17:0); PA(22:6(5Z,7Z,10Z,13Z,16Z,19Z)-OH(4)/i-18:0); PA(22:6(5Z,7Z,10Z,13Z,16Z,19Z)-OH(4)/i-19:0); PA(22:6(5Z,7Z,10Z,13Z,16Z,19Z)-OH(4)/i-20:0); PA(22:6(5Z,7Z,10Z,13Z,16Z,19Z)-OH(4)/i-21:0); PA(22:6(5Z,7Z,10Z,13Z,16Z,19Z)-OH(4)/i-22:0); PA(22:6(5Z,7Z,10Z,13Z,16Z,19Z)-OH(4)/i-24:0); PA(22:6(5Z,7Z,10Z,13Z,16Z,19Z)-OH(4)/P-16:0); PA(22:6(5Z,8E,10Z,13Z,15E,19Z)-2OH(7S, 17S)/10:0); PA(22:6(5Z,8E,10Z,13Z,15E,19Z)-2OH(7S, 17S)/12:0); PA(22:6(5Z,8E,10Z,13Z,15E,19Z)-2OH(7S, 17S)/13:0); PA(22:6(5Z,8E,10Z,13Z,15E,19Z)-2OH(7S, 17S)/14:0); PA(22:6(5Z,8E,10Z,13Z,15E,19Z)-2OH(7S, 17S)/14:1(9Z)); PA(22:6(5Z,8E,10Z,13Z,15E,19Z)-2OH(7S, 17S)/15:0); PA(22:6(5Z,8E,10Z,13Z,15E,19Z)-2OH(7S, 17S)/16:0); PA(22:6(5Z,8E,10Z,13Z,15E,19Z)-2OH(7S, 17S)/16:1(9Z)); PA(22:6(5Z,8E,10Z,13Z,15E,19Z)-2OH(7S, 17S)/17:0); PA(22:6(5Z,8E,10Z,13Z,15E,19Z)-2OH(7S, 17S)/18:0); PA(22:6(5Z,8E,10Z,13Z,15E,19Z)-2OH(7S, 17S)/18:1(11Z)); PA(22:6(5Z,8E,10Z,13Z,15E,19Z)-2OH(7S, 17S)/18:1(9Z)); PA(22:6(5Z,8E,10Z,13Z,15E,19Z)-2OH(7S, 17S)/18:2(9Z,11Z)); PA(22:6(5Z,8E,10Z,13Z,15E,19Z)-2OH(7S, 17S)/18:2(9Z,12Z)); PA(22:6(5Z,8E,10Z,13Z,15E,19Z)-2OH(7S, 17S)/18:3(6Z,9Z,12Z)); PA(22:6(5Z,8E,10Z,13Z,15E,19Z)-2OH(7S, 17S)/18:3(9Z,12Z,15Z)); PA(22:6(5Z,8E,10Z,13Z,15E,19Z)-2OH(7S, 17S)/18:4(6Z,9Z,12Z,15Z)); PA(22:6(5Z,8E,10Z,13Z,15E,19Z)-2OH(7S, 17S)/19:0); PA(22:6(5Z,8E,10Z,13Z,15E,19Z)-2OH(7S, 17S)/19:2(10Z,13Z)); PA(22:6(5Z,8E,10Z,13Z,15E,19Z)-2OH(7S, 17S)/20:0); PA(22:6(5Z,8E,10Z,13Z,15E,19Z)-2OH(7S, 17S)/20:1(11Z)); PA(22:6(5Z,8E,10Z,13Z,15E,19Z)-2OH(7S, 17S)/20:2(11Z,14Z)); PA(22:6(5Z,8E,10Z,13Z,15E,19Z)-2OH(7S, 17S)/20:3(5Z,8Z,11Z)); PA(22:6(5Z,8E,10Z,13Z,15E,19Z)-2OH(7S, 17S)/20:3(8Z,11Z,14Z)); PA(22:6(5Z,8E,10Z,13Z,15E,19Z)-2OH(7S, 17S)/20:4(5Z,8Z,11Z,14Z)); PA(22:6(5Z,8E,10Z,13Z,15E,19Z)-2OH(7S, 17S)/20:4(8Z,11Z,14Z,17Z)); PA(22:6(5Z,8E,10Z,13Z,15E,19Z)-2OH(7S, 17S)/20:5(5Z,8Z,11Z,14Z,17Z)); PA(22:6(5Z,8E,10Z,13Z,15E,19Z)-2OH(7S, 17S)/21:0); PA(22:6(5Z,8E,10Z,13Z,15E,19Z)-2OH(7S, 17S)/22:0); PA(22:6(5Z,8E,10Z,13Z,15E,19Z)-2OH(7S, 17S)/22:1(13Z)); PA(22:6(5Z,8E,10Z,13Z,15E,19Z)-2OH(7S, 17S)/22:2(13Z,16Z)); PA(22:6(5Z,8E,10Z,13Z,15E,19Z)-2OH(7S, 17S)/22:4(7Z,10Z,13Z,16Z)); PA(22:6(5Z,8E,10Z,13Z,15E,19Z)-2OH(7S, 17S)/22:5(4Z,7Z,10Z,13Z,16Z)); PA(22:6(5Z,8E,10Z,13Z,15E,19Z)-2OH(7S, 17S)/22:5(7Z,10Z,13Z,16Z,19Z)); PA(22:6(5Z,8E,10Z,13Z,15E,19Z)-2OH(7S, 17S)/22:6(4Z,7Z,10Z,13Z,16Z,19Z)); PA(22:6(5Z,8E,10Z,13Z,15E,19Z)-2OH(7S, 17S)/24:0); PA(22:6(5Z,8E,10Z,13Z,15E,19Z)-2OH(7S, 17S)/24:1(15Z)); PA(22:6(5Z,8E,10Z,13Z,15E,19Z)-2OH(7S, 17S)/2:0); PA(22:6(5Z,8E,10Z,13Z,15E,19Z)-2OH(7S, 17S)/8:0); PA(22:6(5Z,8E,10Z,13Z,15E,19Z)-2OH(7S, 17S)/a-13:0); PA(22:6(5Z,8E,10Z,13Z,15E,19Z)-2OH(7S, 17S)/a-15:0); PA(22:6(5Z,8E,10Z,13Z,15E,19Z)-2OH(7S, 17S)/a-17:0); PA(22:6(5Z,8E,10Z,13Z,15E,19Z)-2OH(7S, 17S)/a-21:0); PA(22:6(5Z,8E,10Z,13Z,15E,19Z)-2OH(7S, 17S)/a-25:0); PA(22:6(5Z,8E,10Z,13Z,15E,19Z)-2OH(7S, 17S)/i-12:0); PA(22:6(5Z,8E,10Z,13Z,15E,19Z)-2OH(7S, 17S)/i-13:0); PA(22:6(5Z,8E,10Z,13Z,15E,19Z)-2OH(7S, 17S)/i-14:0); PA(22:6(5Z,8E,10Z,13Z,15E,19Z)-2OH(7S, 17S)/i-15:0); PA(22:6(5Z,8E,10Z,13Z,15E,19Z)-2OH(7S, 17S)/i-16:0); PA(22:6(5Z,8E,10Z,13Z,15E,19Z)-2OH(7S, 17S)/i-17:0); PA(22:6(5Z,8E,10Z,13Z,15E,19Z)-2OH(7S, 17S)/i-18:0); PA(22:6(5Z,8E,10Z,13Z,15E,19Z)-2OH(7S, 17S)/i-19:0); PA(22:6(5Z,8E,10Z,13Z,15E,19Z)-2OH(7S, 17S)/i-20:0); PA(22:6(5Z,8E,10Z,13Z,15E,19Z)-2OH(7S, 17S)/i-21:0); PA(22:6(5Z,8E,10Z,13Z,15E,19Z)-2OH(7S, 17S)/i-22:0); PA(22:6(5Z,8E,10Z,13Z,15E,19Z)-2OH(7S, 17S)/i-24:0); PA(22:6(5Z,8E,10Z,13Z,15E,19Z)-2OH(7S, 17S)/P-16:0); PA(24:0/14:0); PA(24:0/14:1(9Z)); PA(24:0/15:0); PA(24:0/16:0); PA(24:0/16:1(9Z)); PA(24:0/18:0); PA(24:0/18:1(11Z)); PA(24:0/18:1(12Z)-2OH(9,10)); PA(24:0/18:1(12Z)-O(9S,10R)); PA(24:0/18:1(9Z)); PA(24:0/18:1(9Z)-O(12,13)); PA(24:0/18:2(10E,12Z)+=O(9)); PA(24:0/18:2(9Z,11E)+=O(13)); PA(24:0/18:2(9Z,12Z)); PA(24:0/18:3(10,12,15)-OH(9)); PA(24:0/18:3(6Z,9Z,12Z)); PA(24:0/18:3(9,11,15)-OH(13)); PA(24:0/18:3(9Z,12Z,15Z)); PA(24:0/18:4(6Z,9Z,12Z,15Z)); PA(24:0/20:0); PA(24:0/20:1(11Z)); PA(24:0/20:2(11Z,14Z)); PA(24:0/20:3(5Z,11Z,14Z)-O(8,9)); PA(24:0/20:3(5Z,8Z,11Z)); PA(24:0/20:3(5Z,8Z,11Z)-O(14R,15S)); PA(24:0/20:3(5Z,8Z,14Z)-O(11S,12R)); PA(24:0/20:3(6,8,11)-OH(5)); PA(24:0/20:3(8Z,11Z,14Z)); PA(24:0/20:3(8Z,11Z,14Z)-2OH(5,6)); PA(24:0/20:3(8Z,11Z,14Z)-O(5,6)); PA(24:0/20:4(5E,8Z,12Z,14Z)-OH(11R)); PA(24:0/20:4(5Z,7E,11Z,14Z)-OH(9)); PA(24:0/20:4(5Z,8Z,10E,14Z)-OH(12S)); PA(24:0/20:4(5Z,8Z,11Z,13E)+=O(15)); PA(24:0/20:4(5Z,8Z,11Z,13E)-OH(15S)); PA(24:0/20:4(5Z,8Z,11Z,14Z)); PA(24:0/20:4(5Z,8Z,11Z,14Z)-OH(16R)); PA(24:0/20:4(5Z,8Z,11Z,14Z)-OH(17)); PA(24:0/20:4(5Z,8Z,11Z,14Z)-OH(18R)); PA(24:0/20:4(5Z,8Z,11Z,14Z)-OH(19S)); PA(24:0/20:4(5Z,8Z,11Z,14Z)-OH(20)); PA(24:0/20:4(6E,8Z,11Z,13E)-2OH(5S,15S)); PA(24:0/20:4(6E,8Z,11Z,14Z)+=O(5)); PA(24:0/20:4(6E,8Z,11Z,14Z)-OH(5S)); PA(24:0/20:4(6Z,8E,10E,14Z)-2OH(5S,12R)); PA(24:0/20:4(7E,9E,11Z,13E)-3OH(5S,6R,15S)); PA(24:0/20:4(8Z,11Z,14Z,17Z)); PA(24:0/20:4(8Z,11Z,14Z,17Z)-2OH(5S,6R)); PA(24:0/20:5(5Z,8Z,10E,14Z,17Z)-OH(12)); PA(24:0/20:5(5Z,8Z,11Z,14Z,16E)-OH(18)); PA(24:0/20:5(5Z,8Z,11Z,14Z,16E)-OH(18R)); PA(24:0/20:5(5Z,8Z,11Z,14Z,17Z)); PA(24:0/20:5(6E,8Z,11Z,14Z,17Z)-OH(5)); PA(24:0/20:5(7Z,9Z,11E,13E,17Z)-3OH(5,6,15)); PA(24:0/22:0); PA(24:0/22:1(13Z)); PA(24:0/22:2(13Z,16Z)); PA(24:0/22:4(7Z,10Z,13Z,16Z)); PA(24:0/22:5(4Z,7Z,10Z,13Z,16Z)); PA(24:0/22:5(4Z,7Z,10Z,13Z,19Z)-O(16,17)); PA(24:0/22:5(7Z,10Z,13Z,16Z,19Z)); PA(24:0/22:6(4Z,7Z,10Z,12E,16Z,19Z)-OH(14)); PA(24:0/22:6(4Z,7Z,10Z,13E,15E,19Z)-OH(17)); PA(24:0/22:6(4Z,7Z,10Z,13Z,16Z,19Z)); PA(24:0/22:6(4Z,7Z,11E,13Z,15E,19Z)-2OH(10S,17)); PA(24:0/22:6(4Z,8Z,10Z,13Z,16Z,19Z)-OH(7)); PA(24:0/22:6(5Z,7Z,10Z,13Z,16Z,19Z)-OH(4)); PA(24:0/22:6(5Z,8E,10Z,13Z,15E,19Z)-2OH(7S, 17S)); PA(24:0/24:0); PA(24:0/24:1(15Z)); PA(24:0/5-iso PGF2VI); PA(24:0/6 keto-PGF1alpha); PA(24:0/LTE4); PA(24:0/PGD1); PA(24:0/PGD2); PA(24:0/PGE1); PA(24:0/PGE2); PA(24:0/PGF1alpha); PA(24:0/PGF2alpha); PA(24:0/PGJ2); PA(24:0/TXB2); PA(24:1(15Z)/14:0); PA(24:1(15Z)/14:1(9Z)); PA(24:1(15Z)/15:0); PA(24:1(15Z)/16:0); PA(24:1(15Z)/16:1(9Z)); PA(24:1(15Z)/18:0); PA(24:1(15Z)/18:1(11Z)); PA(24:1(15Z)/18:1(12Z)-2OH(9,10)); PA(24:1(15Z)/18:1(12Z)-O(9S,10R)); PA(24:1(15Z)/18:1(9Z)); PA(24:1(15Z)/18:1(9Z)-O(12,13)); PA(24:1(15Z)/18:2(10E,12Z)+=O(9)); PA(24:1(15Z)/18:2(9Z,11E)+=O(13)); PA(24:1(15Z)/18:2(9Z,12Z)); PA(24:1(15Z)/18:3(10,12,15)-OH(9)); PA(24:1(15Z)/18:3(6Z,9Z,12Z)); PA(24:1(15Z)/18:3(9,11,15)-OH(13)); PA(24:1(15Z)/18:3(9Z,12Z,15Z)); PA(24:1(15Z)/18:4(6Z,9Z,12Z,15Z)); PA(24:1(15Z)/20:0); PA(24:1(15Z)/20:1(11Z)); PA(24:1(15Z)/20:2(11Z,14Z)); PA(24:1(15Z)/20:3(5Z,11Z,14Z)-O(8,9)); PA(24:1(15Z)/20:3(5Z,8Z,11Z)); PA(24:1(15Z)/20:3(5Z,8Z,11Z)-O(14R,15S)); PA(24:1(15Z)/20:3(5Z,8Z,14Z)-O(11S,12R)); PA(24:1(15Z)/20:3(6,8,11)-OH(5)); PA(24:1(15Z)/20:3(8Z,11Z,14Z)); PA(24:1(15Z)/20:3(8Z,11Z,14Z)-2OH(5,6)); PA(24:1(15Z)/20:3(8Z,11Z,14Z)-O(5,6)); PA(24:1(15Z)/20:4(5E,8Z,12Z,14Z)-OH(11R)); PA(24:1(15Z)/20:4(5Z,7E,11Z,14Z)-OH(9)); PA(24:1(15Z)/20:4(5Z,8Z,10E,14Z)-OH(12S)); PA(24:1(15Z)/20:4(5Z,8Z,11Z,13E)+=O(15)); PA(24:1(15Z)/20:4(5Z,8Z,11Z,13E)-OH(15S)); PA(24:1(15Z)/20:4(5Z,8Z,11Z,14Z)); PA(24:1(15Z)/20:4(5Z,8Z,11Z,14Z)-OH(16R)); PA(24:1(15Z)/20:4(5Z,8Z,11Z,14Z)-OH(17)); PA(24:1(15Z)/20:4(5Z,8Z,11Z,14Z)-OH(18R)); PA(24:1(15Z)/20:4(5Z,8Z,11Z,14Z)-OH(19S)); PA(24:1(15Z)/20:4(5Z,8Z,11Z,14Z)-OH(20)); PA(24:1(15Z)/20:4(6E,8Z,11Z,13E)-2OH(5S,15S)); PA(24:1(15Z)/20:4(6E,8Z,11Z,14Z)+=O(5)); PA(24:1(15Z)/20:4(6E,8Z,11Z,14Z)-OH(5S)); PA(24:1(15Z)/20:4(6Z,8E,10E,14Z)-2OH(5S,12R)); PA(24:1(15Z)/20:4(7E,9E,11Z,13E)-3OH(5S,6R,15S)); PA(24:1(15Z)/20:4(8Z,11Z,14Z,17Z)); PA(24:1(15Z)/20:4(8Z,11Z,14Z,17Z)-2OH(5S,6R)); PA(24:1(15Z)/20:5(5Z,8Z,10E,14Z,17Z)-OH(12)); PA(24:1(15Z)/20:5(5Z,8Z,11Z,14Z,16E)-OH(18)); PA(24:1(15Z)/20:5(5Z,8Z,11Z,14Z,16E)-OH(18R)); PA(24:1(15Z)/20:5(5Z,8Z,11Z,14Z,17Z)); PA(24:1(15Z)/20:5(6E,8Z,11Z,14Z,17Z)-OH(5)); PA(24:1(15Z)/20:5(7Z,9Z,11E,13E,17Z)-3OH(5,6,15)); PA(24:1(15Z)/22:0); PA(24:1(15Z)/22:1(13Z)); PA(24:1(15Z)/22:2(13Z,16Z)); PA(24:1(15Z)/22:4(7Z,10Z,13Z,16Z)); PA(24:1(15Z)/22:5(4Z,7Z,10Z,13Z,16Z)); PA(24:1(15Z)/22:5(4Z,7Z,10Z,13Z,19Z)-O(16,17)); PA(24:1(15Z)/22:5(7Z,10Z,13Z,16Z,19Z)); PA(24:1(15Z)/22:6(4Z,7Z,10Z,12E,16Z,19Z)-OH(14)); PA(24:1(15Z)/22:6(4Z,7Z,10Z,13E,15E,19Z)-OH(17)); PA(24:1(15Z)/22:6(4Z,7Z,10Z,13Z,16Z,19Z)); PA(24:1(15Z)/22:6(4Z,7Z,11E,13Z,15E,19Z)-2OH(10S,17)); PA(24:1(15Z)/22:6(4Z,8Z,10Z,13Z,16Z,19Z)-OH(7)); PA(24:1(15Z)/22:6(5Z,7Z,10Z,13Z,16Z,19Z)-OH(4)); PA(24:1(15Z)/22:6(5Z,8E,10Z,13Z,15E,19Z)-2OH(7S, 17S)); PA(24:1(15Z)/24:0); PA(24:1(15Z)/24:1(15Z)); PA(24:1(15Z)/5-iso PGF2VI); PA(24:1(15Z)/6 keto-PGF1alpha); PA(24:1(15Z)/LTE4); PA(24:1(15Z)/PGD1); PA(24:1(15Z)/PGD2); PA(24:1(15Z)/PGE1); PA(24:1(15Z)/PGE2); PA(24:1(15Z)/PGF1alpha); PA(24:1(15Z)/PGF2alpha); PA(24:1(15Z)/PGJ2); PA(24:1(15Z)/TXB2); PA(2:0/18:1(12Z)-2OH(9,10)); PA(2:0/18:1(12Z)-O(9S,10R)); PA(2:0/18:1(9Z)-O(12,13)); PA(2:0/18:2(10E,12Z)+=O(9)); PA(2:0/18:2(9Z,11E)+=O(13)); PA(2:0/18:3(10,12,15)-OH(9)); PA(2:0/18:3(9,11,15)-OH(13)); PA(2:0/20:3(5Z,11Z,14Z)-O(8,9)); PA(2:0/20:3(5Z,8Z,11Z)-O(14R,15S)); PA(2:0/20:3(5Z,8Z,14Z)-O(11S,12R)); PA(2:0/20:3(6,8,11)-OH(5)); PA(2:0/20:3(8Z,11Z,14Z)-2OH(5,6)); PA(2:0/20:3(8Z,11Z,14Z)-O(5,6)); PA(2:0/20:4(5E,8Z,12Z,14Z)-OH(11R)); PA(2:0/20:4(5Z,7E,11Z,14Z)-OH(9)); PA(2:0/20:4(5Z,8Z,10E,14Z)-OH(12S)); PA(2:0/20:4(5Z,8Z,11Z,13E)+=O(15)); PA(2:0/20:4(5Z,8Z,11Z,13E)-OH(15S)); PA(2:0/20:4(5Z,8Z,11Z,14Z)-OH(16R)); PA(2:0/20:4(5Z,8Z,11Z,14Z)-OH(17)); PA(2:0/20:4(5Z,8Z,11Z,14Z)-OH(18R)); PA(2:0/20:4(5Z,8Z,11Z,14Z)-OH(19S)); PA(2:0/20:4(5Z,8Z,11Z,14Z)-OH(20)); PA(2:0/20:4(6E,8Z,11Z,13E)-2OH(5S,15S)); PA(2:0/20:4(6E,8Z,11Z,14Z)+=O(5)); PA(2:0/20:4(6E,8Z,11Z,14Z)-OH(5S)); PA(2:0/20:4(6Z,8E,10E,14Z)-2OH(5S,12R)); PA(2:0/20:4(7E,9E,11Z,13E)-3OH(5S,6R,15S)); PA(2:0/20:5(5Z,8Z,10E,14Z,17Z)-OH(12)); PA(2:0/20:5(5Z,8Z,11Z,14Z,16E)-OH(18)); PA(2:0/20:5(5Z,8Z,11Z,14Z,16E)-OH(18R)); PA(2:0/20:5(6E,8Z,11Z,14Z,17Z)-OH(5)); PA(2:0/20:5(7Z,9Z,11E,13E,17Z)-3OH(5,6,15)); PA(2:0/22:5(4Z,7Z,10Z,13Z,19Z)-O(16,17)); PA(2:0/22:6(4Z,7Z,10Z,12E,16Z,19Z)-OH(14)); PA(2:0/22:6(4Z,7Z,10Z,13E,15E,19Z)-OH(17)); PA(2:0/22:6(4Z,7Z,11E,13Z,15E,19Z)-2OH(10S,17)); PA(2:0/22:6(4Z,8Z,10Z,13Z,16Z,19Z)-OH(7)); PA(2:0/22:6(5Z,7Z,10Z,13Z,16Z,19Z)-OH(4)); PA(2:0/22:6(5Z,8E,10Z,13Z,15E,19Z)-2OH(7S, 17S)); PA(2:0/5-iso PGF2VI); PA(2:0/6 keto-PGF1alpha); PA(2:0/LTE4); PA(2:0/PGD1); PA(2:0/PGD2); PA(2:0/PGE1); PA(2:0/PGE2); PA(2:0/PGF1alpha); PA(2:0/PGF2alpha); PA(2:0/PGJ2); PA(2:0/TXB2); PA(5-iso PGF2VI/10:0); PA(5-iso PGF2VI/12:0); PA(5-iso PGF2VI/13:0); PA(5-iso PGF2VI/14:0); PA(5-iso PGF2VI/14:1(9Z)); PA(5-iso PGF2VI/15:0); PA(5-iso PGF2VI/16:0); PA(5-iso PGF2VI/17:0); PA(5-iso PGF2VI/18:0); PA(5-iso PGF2VI/18:1(11Z)); PA(5-iso PGF2VI/18:1(9Z)); PA(5-iso PGF2VI/18:2(9Z,11Z)); PA(5-iso PGF2VI/18:2(9Z,12Z)); PA(5-iso PGF2VI/18:3(6Z,9Z,12Z)); PA(5-iso PGF2VI/18:3(9Z,12Z,15Z))

Protein: Oxysterol-binding protein-related protein 1 (gene OSBPL1A, UniProt Q9BXW6, HMDBP10975, locus 18q11.1); also called ORP-1, OSBP-related protein 1 (part 9 of 11)